One subsystem of Path2Models BMID000000141172, a genome-scale metabolic model of Bacillus cereus (strain AH187): 4 reactions and 6 genes.
The model assigns no subsystems; reactions are grouped by the KEGG pathway of their KEGG reaction, so a group may be only a fragment of its pathway. Arrows are two-way because the pipeline did not curate directions.

1. octanoyl-[acp]:sulfur sulfurtransferase, EC 2.8.1.8
   2 5'-deoxyadenosine + 2 L-methionine zwitterion + Lipoyl-[acp] <=> 2 S-adenosyl-L-methionine + 2 a sulfur acceptor + octanoyl-[acyl-carrier protein]  (intracellular)
   Genes: BCAH187_A5114

2. protein N6-(octanoyl)lysine:sulfur sulfurtransferase, EC 2.8.1.8
   2 5'-deoxyadenosine + 2 L-methionine zwitterion + a [lipoyl-carrier protein] N6-lipoyl-L-lysine <=> 2 S-adenosyl-L-methionine + Protein N6-(octanoyl)lysine + 2 a sulfur acceptor  (intracellular)
   Genes: BCAH187_A5114

3. R07771, EC 2.7.7.63
   AMP + a [lipoyl-carrier protein] N6-lipoyl-L-lysine <=> lipoyl-AMP(1-) + apoprotein  (intracellular)
   Genes: BCAH187_A1248 or BCAH187_A4339

4. ATP:lipoate adenylyltransferase, EC 2.7.7.63
   H(+) + lipoate + ATP <=> diphosphate(3-) + lipoyl-AMP(1-)  (intracellular)
   Genes: BCAH187_A1248 or BCAH187_A4339 or MetaCyc_GHXM_1212_MONOMER or MetaCyc_GHXM_4274_MONOMER or MetaCyc_GHXM_5489_MONOMER

Subsystem: Lipoic acid metabolism